A KEGG organism pathway
Organism: Hymenobacter taeanensis (Prokaryotes > Bacteria > Bacteroidota > Hymenobacter) (part 5 of 7)
Genes are placed on KEGG's reference pathway by orthology. The organism may not use every step.

Further reactions:
* Crotonoyl-CoA <=> (S)-3-Hydroxybutanoyl-CoA. (S)-3-Hydroxybutanoyl-CoA <=> Crotonoyl-CoA + H2O (R03026, EC 4.2.1.150). Catalysed by short-chain-enoyl-CoA hydratase: HMJ29_04690.
* (S)-3-Hydroxybutanoyl-CoA <=> Acetoacetyl-CoA. (S)-3-Hydroxybutanoyl-CoA + NAD+ <=> Acetoacetyl-CoA + NADH + H+ (R01975, EC 1.1.1.35). Catalysed by 3-hydroxyacyl-CoA dehydrogenase: HMJ29_09540.
* Acetoacetyl-CoA <=> Acetyl-CoA. 2 Acetyl-CoA <=> CoA + Acetoacetyl-CoA (R00238, EC 2.3.1.16, 2.3.1.9). Catalysed by acetyl-CoA C-acetyltransferase: HMJ29_15695; acetyl-CoA acyltransferase: HMJ29_09545.
* 3-Oxopropanoate <=> 3-Hydroxypropanoate. 3-Hydroxypropanoate + NADP+ <=> 3-Oxopropanoate + NADPH + H+ (R09289, EC 1.1.1.-). Catalysed by 3-hydroxy acid dehydrogenase / malonic semialdehyde reductase: HMJ29_16345.
* 2-Hydroxymuconate semialdehyde <=> 2-Hydroxymuconate. 2-Hydroxymuconate semialdehyde + NAD+ + H2O <=> 2-Hydroxymuconate + NADH + H+ (R02762, EC 1.2.1.85). Catalysed by aminomuconate-semialdehyde/2-hydroxymuconate-6-semialdehyde dehydrogenase: HMJ29_08265.
* 2-Hydroxy-5-methyl-cis,cis-muconic semialdehyde <=> 2-Hydroxy-5-methyl-cis,cis-muconate. 2-Hydroxy-5-methyl-cis,cis-muconic semialdehyde + NAD+ + H2O <=> 2-Hydroxy-5-methyl-cis,cis-muconate + NADH + H+ (R05353, EC 1.2.1.85). Catalysed by aminomuconate-semialdehyde/2-hydroxymuconate-6-semialdehyde dehydrogenase: HMJ29_08265.
* 3-Oxo-OPC8-CoA <=> OPC6-CoA. OPC6-CoA + Acetyl-CoA <=> CoA + 3-Oxo-OPC8-CoA (R07891, EC 2.3.1.16). Catalysed by acetyl-CoA acyltransferase: HMJ29_09545.
* 3-Oxo-OPC6-CoA <=> OPC4-CoA. OPC4-CoA + Acetyl-CoA <=> CoA + 3-Oxo-OPC6-CoA (R07895, EC 2.3.1.16). Catalysed by acetyl-CoA acyltransferase: HMJ29_09545.
* 3-Oxo-OPC4-CoA <=> (+)-7-Isojasmonic acid CoA. (+)-7-Isojasmonic acid CoA + Acetyl-CoA <=> CoA + 3-Oxo-OPC4-CoA (R07899, EC 2.3.1.16). Catalysed by acetyl-CoA acyltransferase: HMJ29_09545.
* (2S)-Ethylmalonyl-CoA <=> (2R)-Ethylmalonyl-CoA (R09979, EC 5.1.99.1). Catalysed by methylmalonyl-CoA/ethylmalonyl-CoA epimerase: mce.
* 2-Oxoglutarate <=> L-Glutamate. L-Glutamate + NADP+ + H2O <=> 2-Oxoglutarate + Ammonia + NADPH + H+ (R00248, EC 1.4.1.13, 1.4.1.3). Catalysed by glutamate dehydrogenase (NAD(P)+): HMJ29_08130, HMJ29_09555; glutamate synthase (NADPH) large chain: gltB (HMJ29_15935); glutamate synthase (NADPH) small chain: HMJ29_15930.
* D-Erythrose 4-phosphate + Glycerone phosphate <=> Sedoheptulose 1,7-bisphosphate. Sedoheptulose 1,7-bisphosphate <=> Glycerone phosphate + D-Erythrose 4-phosphate (R01829, EC 4.1.2.13). Catalysed by fructose-bisphosphate aldolase, class II: fbaA.
* Uroporphyrinogen III <=> Precorrin 2. 2 S-Adenosyl-L-methionine + Uroporphyrinogen III <=> 2 S-Adenosyl-L-homocysteine + Precorrin 2 (R03194, EC 2.1.1.107). Catalysed by uroporphyrin-III C-methyltransferase: cobA (HMJ29_15430).
* (S)-3-Hydroxy-3-methylglutaryl-CoA <=> (R)-Mevalonate. (R)-Mevalonate + CoA + 2 NADP+ <=> (S)-3-Hydroxy-3-methylglutaryl-CoA + 2 NADPH + 2 H+ (R02082, EC 1.1.1.34). Catalysed by hydroxymethylglutaryl-CoA reductase (NADPH): HMJ29_06065.
* 5-Oxopentanoate <=> Glutarate. 5-Oxopentanoate + NAD+ + H2O <=> Glutarate + NADH + H+ (R02401, EC 1.2.1.20). Catalysed by succinate-semialdehyde dehydrogenase / glutarate-semialdehyde dehydrogenase: HMJ29_16075.
* Glutaryl-CoA <=> Crotonoyl-CoA. Glutaryl-CoA + Electron-transferring flavoprotein <=> Crotonoyl-CoA + Reduced electron-transferring flavoprotein + CO2 (R02488, EC 1.3.8.6). Catalysed by glutaryl-CoA dehydrogenase: HMJ29_03405.
* L-2-Aminoadipate 6-semialdehyde <=> L-2-Aminoadipate (R13037). Catalysed by L-aminoadipate-semialdehyde dehydrogenase: HMJ29_03710.
* 2-Phosphoglycolate <=> Glycolate. 2-Phosphoglycolate + H2O <=> Glycolate + Orthophosphate (R01334, EC 3.1.3.18). Catalysed by phosphoglycolate phosphatase: HMJ29_06765.
* Uridine <=> alpha-D-Ribose 1-phosphate. Uridine + Orthophosphate <=> Uracil + alpha-D-Ribose 1-phosphate (R01876, EC 2.4.2.3). Catalysed by uridine phosphorylase: HMJ29_16425.
* Thiamin monophosphate <=> Thiamin diphosphate. ATP + Thiamin monophosphate <=> ADP + Thiamin diphosphate (R00617, EC 2.7.4.16). Catalysed by thiamine-monophosphate kinase: thiL (HMJ29_20210).
* 2-Methoxy-6-all-trans-polyprenyl-1,4-benzoquinol <=> 5-Methoxy-2-methyl-3-(all-trans-polyprenyl)benzene-1,4-diol. S-Adenosyl-L-methionine + 2-Methoxy-6-all-trans-polyprenyl-1,4-benzoquinol <=> S-Adenosyl-L-homocysteine + 5-Methoxy-2-methyl-3-(all-trans-polyprenyl)benzene-1,4-diol (R09737, EC 2.1.1.201). Catalysed by demethylmenaquinone methyltransferase / 2-methoxy-6-polyprenyl-1,4-benzoquinol methylase: ubiE.
* D-Xylulose <=> D-Xylulose 5-phosphate. ATP + D-Xylulose <=> ADP + D-Xylulose 5-phosphate (R01639, EC 2.7.1.17). Catalysed by xylulokinase: HMJ29_19290.
* Cob(II)yrinate a,c diamide <=> Adenosyl cobyrinate a,c diamide. 2 ATP + 2 Cob(II)yrinate a,c diamide + [Reduced NADPH---hemoprotein reductase] <=> 2 Triphosphate + 2 Adenosyl cobyrinate a,c diamide + [Oxidized NADPH---hemoprotein reductase] (R12184, EC 2.5.1.17). Catalysed by cob(I)alamin adenosyltransferase: HMJ29_02130.
* N1-(5-Phospho-alpha-D-ribosyl)-5,6-dimethylbenzimidazole <=> alpha-Ribazole. N1-(5-Phospho-alpha-D-ribosyl)-5,6-dimethylbenzimidazole + H2O <=> alpha-Ribazole + Orthophosphate (R04594, EC 3.1.3.73). Catalysed by alpha-ribazole phosphatase: HMJ29_16685.
* (GlcA)2 (GlcNAc)1 (S)1 <=> (GlcA)1 (GlcNAc)1 (S)1. G13040 + H2O <=> G09660 + D-Glucuronate (R07818, EC 3.2.1.31). Catalysed by beta-glucuronidase: HMJ29_15305.
* 3,4-Dihydroxy-L-phenylalanine <=> 4,5-seco-Dopa. 3,4-Dihydroxy-L-phenylalanine + Oxygen <=> 4,5-seco-Dopa (R08836, EC 1.13.11.-). Catalysed by 4,5-DOPA dioxygenase extradiol: ygiD (HMJ29_19530).
* (Z)-But-2-ene-1,2,3-tricarboxylate <=> (2S,3R)-3-Hydroxybutane-1,2,3-tricarboxylate. (2S,3R)-3-Hydroxybutane-1,2,3-tricarboxylate <=> (Z)-But-2-ene-1,2,3-tricarboxylate + H2O (R04425, EC 4.2.1.99). Catalysed by aconitate hydratase A / 2-methylisocitrate dehydratase: HMJ29_13500.
* Oxaloacetate <=> L-Aspartate. L-Aspartate + 2-Oxoglutarate <=> Oxaloacetate + L-Glutamate (R00355, EC 2.6.1.1). Catalysed by aspartate aminotransferase: HMJ29_00150, HMJ29_10610, HMJ29_12580, HMJ29_16620.
* Anthraniloyl-CoA <=> 2-Methylquinolin-4-ol. Anthraniloyl-CoA + 2 Malonyl-CoA <=> 2-Methylquinolin-4-ol + 3 CO2 + 3 CoA (R12049, EC 2.3.1.-). Catalysed by acyl carrier protein: HMJ29_06840, HMJ29_09195, HMJ29_11335.
* Indoleglycerol phosphate <=> Indole. Indoleglycerol phosphate <=> Indole + D-Glyceraldehyde 3-phosphate (R02340, EC 4.2.1.20). Catalysed by tryptophan synthase alpha chain: HMJ29_14900; tryptophan synthase beta chain: trpB.
* Acetate <=> Acetyl-CoA. ATP + Acetate + CoA <=> AMP + Diphosphate + Acetyl-CoA (R00235, EC 6.2.1.1). Catalysed by acetyl-CoA synthetase: acs (HMJ29_16680).
* 5,10-Methylenetetrahydrofolate <=> 5-Methyltetrahydrofolate. 5-Methyltetrahydrofolate + NAD+ <=> 5,10-Methylenetetrahydrofolate + NADH + H+ (R07168, EC 1.5.1.54). Catalysed by methylenetetrahydrofolate reductase (NADH): metF (HMJ29_06275).
* 2-Oxo-3-hydroxy-4-phosphobutanoate <=> O-Phospho-4-hydroxy-L-threonine. O-Phospho-4-hydroxy-L-threonine + 2-Oxoglutarate <=> 2-Oxo-3-hydroxy-4-phosphobutanoate + L-Glutamate (R05085, EC 2.6.1.52). Catalysed by phosphoserine aminotransferase: HMJ29_16380.
* 3-Amino-2-oxopropyl phosphate <=> Pyridoxine phosphate. 3-Amino-2-oxopropyl phosphate + 1-Deoxy-D-xylulose 5-phosphate <=> Pyridoxine phosphate + Orthophosphate + 2 H2O (R05838, EC 2.6.99.2). Catalysed by pyridoxine 5-phosphate synthase: HMJ29_09350.
* Pyridoxine phosphate <=> Pyridoxal phosphate. Pyridoxine phosphate + Oxygen <=> Hydrogen peroxide + Pyridoxal phosphate (R00278, EC 1.4.3.5). Catalysed by pyridoxamine 5'-phosphate oxidase: pdxH (HMJ29_17710).
* Thiamin monophosphate <=> Thiamine. Thiamin monophosphate + H2O <=> Thiamine + Orthophosphate (R02135, EC 3.1.3.100). Catalysed by ribosome biogenesis GTPase / thiamine phosphate phosphatase: rsgA (HMJ29_16280).
* UDP-N-acetyl-alpha-D-glucosamine <=> UDP-2-acetamido-2,6-dideoxy-beta-L-arabino-hexos-4-ulose. UDP-N-acetyl-alpha-D-glucosamine <=> UDP-2-acetamido-2,6-dideoxy-beta-L-arabino-hexos-4-ulose + H2O (R09697, EC 4.2.1.115). Catalysed by UDP-N-acetylglucosamine 4,6-dehydratase: pseB (HMJ29_15485).
* 2-trans,6-trans-Farnesal <=> Farnesoic acid. 2-trans,6-trans-Farnesal + NAD+ + H2O <=> Farnesoic acid + NADH + H+ (R08146, EC 1.2.1.3). Catalysed by aldehyde dehydrogenase (NAD+): HMJ29_05385.
* L-Threonine <=> 2-Oxobutanoate. L-Threonine <=> 2-Oxobutanoate + Ammonia (R00996, EC 4.3.1.19). Catalysed by threonine dehydratase: ilvA (HMJ29_00620).
* (Gal)1 (GlcNAc)2 (S)1 <=> (Gal)1 (GlcNAc)1 (S)1. G13074 + H2O <=> G01391 + N-Acetyl-D-glucosamine (R07809, EC 3.2.1.52). Catalysed by hexosaminidase: HMJ29_01855.
* (Gal)1 (GlcNAc)2 (S)2 <=> (Gal)1 (GlcNAc)1 (S)1. G13073 + H2O <=> G01391 + N-Acetyl-D-glucosamine 6-sulfate (R07810, EC 3.2.1.52). Catalysed by hexosaminidase: HMJ29_01855.
* 7,8-Dihydroneopterin 3'-triphosphate <=> 6-Pyruvoyltetrahydropterin. 7,8-Dihydroneopterin 3'-triphosphate <=> 6-Pyruvoyltetrahydropterin + Triphosphate (R04286, EC 4.2.3.12). Catalysed by 6-pyruvoyltetrahydropterin/6-carboxytetrahydropterin synthase: HMJ29_01115, HMJ29_02585.
* D-Fructose 6-phosphate <=> D-Glucosamine 6-phosphate. L-Glutamine + D-Fructose 6-phosphate <=> L-Glutamate + D-Glucosamine 6-phosphate (R00768, EC 2.6.1.16). Catalysed by glutamine---fructose-6-phosphate transaminase (isomerizing): glmS (HMJ29_07755).
* UDP-N-acetyl-alpha-D-glucosamine <=> UDP-N-acetyl-3-(1-carboxyvinyl)-D-glucosamine. Phosphoenolpyruvate + UDP-N-acetyl-alpha-D-glucosamine <=> UDP-N-acetyl-3-(1-carboxyvinyl)-D-glucosamine + Orthophosphate (R00660, EC 2.5.1.7). Catalysed by UDP-N-acetylglucosamine 1-carboxyvinyltransferase: murA (HMJ29_15830).
* Ammonia <=> L-Glutamine. ATP + L-Glutamate + Ammonia <=> ADP + Orthophosphate + L-Glutamine (R00253, EC 6.3.1.2). Catalysed by glutamine synthetase: HMJ29_18350.
* N-Acetylornithine <=> L-Ornithine. N-Acetylornithine + H2O <=> Acetate + L-Ornithine (R00669, EC 3.5.1.16). Catalysed by acetylornithine deacetylase: HMJ29_06085.
* L-Arginine <=> L-Ornithine + Urea. L-Arginine + H2O <=> L-Ornithine + Urea (R00551, EC 3.5.3.1). Catalysed by arginase: HMJ29_00980.
* Propanoyl-CoA <=> Propenoyl-CoA. Electron-transferring flavoprotein + Propanoyl-CoA <=> Reduced electron-transferring flavoprotein + Propenoyl-CoA (R04432, EC 1.3.8.1). Catalysed by butyryl-CoA dehydrogenase: HMJ29_04405.
* L-Ribulose 5-phosphate <=> D-Xylulose 5-phosphate (R05850, EC 5.1.3.4). Catalysed by L-ribulose-5-phosphate 4-epimerase: HMJ29_15210.
* GTP <=> (8S)-3',8-Cyclo-7,8-dihydroguanosine 5'-triphosphate. GTP + S-Adenosyl-L-methionine + Reduced acceptor <=> (8S)-3',8-Cyclo-7,8-dihydroguanosine 5'-triphosphate + 5'-Deoxyadenosine + L-Methionine + Acceptor (R09394, EC 4.1.99.22). Catalysed by GTP 3',8-cyclase: moaA (HMJ29_06405).
* (8S)-3',8-Cyclo-7,8-dihydroguanosine 5'-triphosphate <=> Precursor Z. (8S)-3',8-Cyclo-7,8-dihydroguanosine 5'-triphosphate + H2O <=> Precursor Z + Diphosphate (R11372, EC 4.6.1.17). Catalysed by cyclic pyranopterin monophosphate synthase: moaC (HMJ29_06385).
* Adenylated molybdopterin <=> Molybdoenzyme molybdenum cofactor. Adenylated molybdopterin + Molybdate <=> Molybdoenzyme molybdenum cofactor + AMP + H2O (R09735, EC 2.10.1.1). Catalysed by molybdopterin molybdotransferase: HMJ29_06380.
* L-Serine <=> Pyruvate. L-Serine <=> Pyruvate + Ammonia (R00220, EC 4.3.1.17, 4.3.1.19). Catalysed by L-serine dehydratase: sdaAA (HMJ29_09145); threonine dehydratase: ilvA.
* 3-Aminopropanal <=> beta-Alanine. 3-Aminopropanal + NAD+ + H2O <=> beta-Alanine + NADH + H+ (R00904, EC 1.2.1.3). Catalysed by aldehyde dehydrogenase (NAD+): HMJ29_05385.
* 8-Amino-7-(carboxyamino)nonanoate <=> Dethiobiotin. 8-Amino-7-(carboxyamino)nonanoate + ATP <=> Dethiobiotin + ADP + Orthophosphate (R12934, EC 6.3.3.3). Catalysed by dethiobiotin synthetase: bioD.
* L-Histidine <=> Hercynine. L-Histidine + 3 S-Adenosyl-L-methionine + H+ <=> Hercynine + 3 S-Adenosyl-L-homocysteine (R01169, EC 2.1.1.44). Catalysed by L-histidine Nalpha-methyltransferase: egtD (HMJ29_00145).
* Decaprenol phosphate + UDP-N-acetyl-D-glucosamine <=> GlcNAc-pyrophosphoryldecaprenol. UDP-N-acetyl-D-glucosamine + Decaprenol phosphate <=> UMP + GlcNAc-pyrophosphoryldecaprenol (R12075, EC 2.7.8.35). Catalysed by UDP-GlcNAc:undecaprenyl-phosphate/decaprenyl-phosphate GlcNAc-1-phosphate transferase: HMJ29_09010.
* 1D-myo-Inositol 3-phosphate <=> myo-Inositol. 1D-myo-Inositol 3-phosphate + H2O <=> myo-Inositol + Orthophosphate (R01187, EC 3.1.3.25). Catalysed by myo-inositol-1(or 4)-monophosphatase: HMJ29_07370.
* N4-Acetylaminobutanal <=> 4-Acetamidobutanoate. N4-Acetylaminobutanal + NAD+ + H2O <=> 4-Acetamidobutanoate + NADH + H+ (R05050, EC 1.2.1.3). Catalysed by aldehyde dehydrogenase (NAD+): HMJ29_05385.
* (S)-Malate <=> Pyruvate + CO2. (S)-Malate + NADP+ <=> Pyruvate + CO2 + NADPH + H+ (R00216, EC 1.1.1.40). Catalysed by malate dehydrogenase (oxaloacetate-decarboxylating)(NADP+): HMJ29_04750.
* 1-Acyl-sn-glycerol 3-phosphate <=> Phosphatidate. Phosphatidate + CoA <=> 1-Acyl-sn-glycerol 3-phosphate + Acyl-CoA (R02241, EC 2.3.1.51). Catalysed by 1-acyl-sn-glycerol-3-phosphate acyltransferase: HMJ29_02110.
* 2,5-Dioxopentanoate <=> 2-Oxoglutarate. 2,5-Dioxopentanoate + NADP+ + H2O <=> 2-Oxoglutarate + NADPH + H+ (R00264, EC 1.2.1.3). Catalysed by aldehyde dehydrogenase (NAD+): HMJ29_05385.
* 3-(Methylthio)propanoate <=> 3-(Methylthio)propanoyl-CoA. ATP + 3-(Methylthio)propanoate + CoA <=> AMP + Diphosphate + 3-(Methylthio)propanoyl-CoA (R10820, EC 6.2.1.44). Catalysed by 3-(methylthio)propionyl---CoA ligase: HMJ29_01300.
* 1,6-Anhydro-N-acetyl-beta-muramate <=> N-Acetylmuramic acid 6-phosphate. ATP + 1,6-Anhydro-N-acetyl-beta-muramate + H2O <=> ADP + N-Acetylmuramic acid 6-phosphate (R12755, EC 2.7.1.170). Catalysed by anhydro-N-acetylmuramic acid kinase: HMJ29_03830.
* Prephenate <=> 3-(4-Hydroxyphenyl)pyruvate. Prephenate + NAD+ <=> 3-(4-Hydroxyphenyl)pyruvate + CO2 + NADH + H+ (R01728, EC 1.3.1.12). Catalysed by prephenate dehydrogenase: HMJ29_07155.
* Succinate semialdehyde <=> Succinate. Succinate semialdehyde + NAD+ + H2O <=> Succinate + NADH + H+ (R00713, EC 1.2.1.16). Catalysed by succinate-semialdehyde dehydrogenase / glutarate-semialdehyde dehydrogenase: HMJ29_16075.
* Succinate semialdehyde <=> Succinate. Succinate semialdehyde + NADP+ + H2O <=> Succinate + NADPH + H+ (R00714, EC 1.2.1.16, 1.2.1.79). Catalysed by succinate-semialdehyde dehydrogenase / glutarate-semialdehyde dehydrogenase: HMJ29_16075.
* alpha-D-Glucose 6-phosphate <=> D-Glucose 1-phosphate. D-Glucose 1-phosphate <=> alpha-D-Glucose 6-phosphate (R00959, EC 5.4.2.2). Catalysed by phosphoglucomutase: HMJ29_00090.
* Pectin <=> Pectate. Pectin + n H2O <=> n Methanol + Pectate (R02362, EC 3.1.1.11). Catalysed by pectinesterase: HMJ29_11960, HMJ29_14035.
* L-Arogenate <=> L-Phenylalanine. L-Arogenate <=> L-Phenylalanine + H2O + CO2 (R00691, EC 4.2.1.51). Catalysed by prephenate dehydratase: HMJ29_07145.
* L-Glutamate 5-semialdehyde <=> L-Glutamate. L-Glutamate 5-semialdehyde + NADP+ + H2O <=> L-Glutamate + NADPH + H+ (R13148, EC 1.2.1.88). Catalysed by 1-pyrroline-5-carboxylate dehydrogenase: pruA (HMJ29_10275).
* Thiosulfate <=> Tetrathionate. 2 Thiosulfate + 2 Ferricytochrome c <=> Tetrathionate + 2 Ferrocytochrome c (R00029, EC 1.8.2.2). Catalysed by thiosulfate dehydrogenase: HMJ29_12910.
* UDP-alpha-D-galactose <=> UDP-alpha-D-galactofuranose (R00505, EC 5.4.99.9). Catalysed by UDP-galactopyranose mutase: glf (HMJ29_03770).
* Hexadecanoic acid <=> Palmitoyl-CoA. ATP + Hexadecanoic acid + CoA <=> AMP + Palmitoyl-CoA + Diphosphate (R01280, EC 6.2.1.3). Catalysed by long-chain-fatty-acid---CoA ligase: HMJ29_09530, HMJ29_18250.
* Ubiquinone + NADH + H+ => Ubiquinol + NAD+. Ubiquinone + NADH + H+ + 4 H+ <=> Ubiquinol + NAD+ + 4 H+ (R11945, EC 7.1.1.2). Catalysed by NADH-quinone oxidoreductase subunit A: HMJ29_10265; NADH-quinone oxidoreductase subunit B: HMJ29_10260; NADH-quinone oxidoreductase subunit C: HMJ29_10255; NADH-quinone oxidoreductase subunit D: HMJ29_10250; NADH-quinone oxidoreductase subunit E: HMJ29_10245; NADH-quinone oxidoreductase subunit F: nuoF (HMJ29_10240); NADH-quinone oxidoreductase subunit G: HMJ29_10235; NADH-quinone oxidoreductase subunit H: nuoH (HMJ29_10230); NADH-quinone oxidoreductase subunit I: HMJ29_10225; NADH-quinone oxidoreductase subunit J: HMJ29_10220; NADH-quinone oxidoreductase subunit K: nuoK (HMJ29_10200); NADH-quinone oxidoreductase subunit L: nuoL (HMJ29_10195); NADH-quinone oxidoreductase subunit M: HMJ29_10190; NADH-quinone oxidoreductase subunit N: HMJ29_10185.
* D-Ribose 5-phosphate <=> 5-Phospho-alpha-D-ribose 1-diphosphate. ATP + D-Ribose 5-phosphate <=> AMP + 5-Phospho-alpha-D-ribose 1-diphosphate (R01049, EC 2.7.6.1). Catalysed by ribose-phosphate pyrophosphokinase: HMJ29_11230.
* 2-Oxoadipate <=> Glutaryl-CoA. 2-Oxoadipate + CoA + NAD+ <=> Glutaryl-CoA + CO2 + NADH + H+ (R01933, EC 1.2.1.-). Catalysed by dihydrolipoyl dehydrogenase: lpdA; 2-oxoglutarate dehydrogenase E2 component (dihydrolipoamide succinyltransferase): odhB, HMJ29_16520.
* Malonyl-[acyl-carrier protein] + Hexadecanoyl-[acp] <=> 3-Oxostearoyl-[acp]. Hexadecanoyl-[acp] + Malonyl-[acyl-carrier protein] <=> 3-Oxostearoyl-[acp] + Acyl-carrier protein + CO2 (R07762, EC 2.3.1.179). Catalysed by 3-oxoacyl-[acyl-carrier-protein] synthase II: fabF.
* 3-Oxostearoyl-[acp] <=> (3R)-3-Hydroxyoctadecanoyl-[acyl-carrier protein]. 3-Oxostearoyl-[acp] + NADPH + H+ <=> (3R)-3-Hydroxyoctadecanoyl-[acyl-carrier protein] + NADP+ (R07763, EC 1.1.1.100). Catalysed by 3-oxoacyl-[acyl-carrier protein] reductase: HMJ29_08295, fabG, HMJ29_13925.
* (2E)-Octadecenoyl-[acp] <=> Octadecanoyl-[acyl-carrier protein]. (2E)-Octadecenoyl-[acp] + NADH + H+ <=> Octadecanoyl-[acyl-carrier protein] + NAD+ (R07765, EC 1.3.1.9). Catalysed by enoyl-[acyl-carrier protein] reductase I: HMJ29_11955.
* Links beta-Carotene and Zeaxanthin. beta-Carotene + 4 Reduced ferredoxin + 2 H+ + 2 Oxygen <=> Zeaxanthin + 4 Oxidized ferredoxin + 2 H2O (R09747, EC 1.14.15.24). Catalysed by beta-carotene 3-hydroxylase: HMJ29_13270.
* Zeaxanthin <=> Adonixanthin. Zeaxanthin + 2 Reduced acceptor + 2 Oxygen <=> Adonixanthin + 2 Acceptor + 3 H2O (R07571, EC 1.14.99.64). Catalysed by beta-carotene/zeaxanthin 4-ketolase: HMJ29_13310.
* Adonixanthin <=> Astaxanthin. Adonixanthin + 2 Reduced acceptor + 2 Oxygen <=> Astaxanthin + 2 Acceptor + 3 H2O (R07573, EC 1.14.99.64). Catalysed by beta-carotene/zeaxanthin 4-ketolase: HMJ29_13310.
* Acyl-carrier protein <=> Pantetheine 4'-phosphate. Acyl-carrier protein + H2O <=> Pantetheine 4'-phosphate + Apo-[acyl-carrier protein] (R01623, EC 3.1.4.14). Catalysed by acyl carrier protein phosphodiesterase: HMJ29_18185.
* Hexadecanoyl-[acp] <=> Hexadecenoyl-[acyl-carrier protein]. Hexadecanoyl-[acp] + 2 Reduced ferredoxin + Oxygen + 2 H+ <=> Hexadecenoyl-[acyl-carrier protein] + 2 Oxidized ferredoxin + 2 H2O (R08161, EC 1.14.19.2). Catalysed by acyl-[acyl-carrier protein] desaturase: HMJ29_16230.
* Acetoacetyl-CoA <=> Acetoacetate. Succinyl-CoA + Acetoacetate <=> Succinate + Acetoacetyl-CoA (R00410, EC 2.8.3.5). Catalysed by 3-oxoacid CoA-transferase subunit A: HMJ29_01765; 3-oxoacid CoA-transferase subunit B: HMJ29_01775.
* Acetoacetyl-CoA <=> (S)-3-Hydroxybutanoyl-CoA. (S)-3-Hydroxybutanoyl-CoA + NADP+ <=> Acetoacetyl-CoA + NADPH + H+ (R01976, EC 1.1.1.157). Catalysed by 3-hydroxybutyryl-CoA dehydrogenase: HMJ29_07750, HMJ29_14660, HMJ29_17185.
* Propanoyl-CoA <=> Propanoyl phosphate. Propanoyl-CoA + Orthophosphate <=> Propanoyl phosphate + CoA (R00921, EC 2.3.1.8). Catalysed by phosphate acetyltransferase: pta.
* Propanoyl-CoA <=> 2-Methylacetoacetyl-CoA. Propanoyl-CoA + Acetyl-CoA <=> CoA + 2-Methylacetoacetyl-CoA (R00927, EC 2.3.1.16). Catalysed by acetyl-CoA acyltransferase: HMJ29_09545.
* 2,5-Dichloro-4-oxohex-2-enedioate <=> 2,5-Dichloro-carboxymethylenebut-2-en-4-olide. 2,5-Dichloro-carboxymethylenebut-2-en-4-olide + H2O <=> 2,5-Dichloro-4-oxohex-2-enedioate (R06835, EC 3.1.1.45). Catalysed by carboxymethylenebutenolidase: HMJ29_19445.
* Fumarate <=> L-Aspartate. L-Aspartate <=> Fumarate + Ammonia (R00490, EC 4.3.1.1). Catalysed by aspartate ammonia-lyase: aspA (HMJ29_13530).
* L-Glutamate <=> L-Glutamine. L-Glutamine + H2O <=> L-Glutamate + Ammonia (R00256, EC 3.5.1.2, 6.3.5.5). Catalysed by carbamoyl-phosphate synthase large subunit: carB; carbamoyl-phosphate synthase small subunit: carA; phosphoribosylformylglycinamidine synthase subunit PurQ / glutaminase: HMJ29_05230.
* 2-Oxoglutaramate <=> 2-Oxoglutarate. 2-Oxoglutaramate + H2O <=> 2-Oxoglutarate + Ammonia (R00269, EC 3.5.1.3). Catalysed by omega-amidase: HMJ29_05065.
* L-Glutamate <=> D-Glutamate (R00260, EC 5.1.1.3). Catalysed by glutamate racemase: murI (HMJ29_00050).
* 2-Oxoglutarate <=> L-Glutamate. 2 L-Glutamate + NADP+ <=> L-Glutamine + 2-Oxoglutarate + NADPH + H+ (R00114, EC 1.4.1.13). Catalysed by glutamate synthase (NADPH) large chain: gltB; glutamate synthase (NADPH) small chain: HMJ29_15930.
* L-Glutamate <=> (S)-1-Pyrroline-5-carboxylate. (S)-1-Pyrroline-5-carboxylate + NAD+ + 2 H2O <=> L-Glutamate + NADH + H+ (R00707, EC 1.2.1.88). Catalysed by 1-pyrroline-5-carboxylate dehydrogenase: pruA.
* 2-Oxoglutarate <=> L-Glutamate. L-Glutamate + NAD+ + H2O <=> 2-Oxoglutarate + Ammonia + NADH + H+ (R00243, EC 1.4.1.3). Catalysed by glutamate dehydrogenase (NAD(P)+): HMJ29_08130, HMJ29_09555.
* (4R)-4-Hydroxy-2-oxoglutarate <=> L-erythro-4-Hydroxyglutamate. L-erythro-4-Hydroxyglutamate + 2-Oxoglutarate <=> (4R)-4-Hydroxy-2-oxoglutarate + L-Glutamate (R05052, EC 2.6.1.1). Catalysed by aspartate aminotransferase: HMJ29_00150, HMJ29_10610, HMJ29_12580, HMJ29_16620.
* L-erythro-4-Hydroxyglutamate <=> L-1-Pyrroline-3-hydroxy-5-carboxylate. L-1-Pyrroline-3-hydroxy-5-carboxylate + NAD+ + 2 H2O <=> L-erythro-4-Hydroxyglutamate + NADH + H+ (R04444, EC 1.2.1.88). Catalysed by 1-pyrroline-5-carboxylate dehydrogenase: pruA.
* L-erythro-4-Hydroxyglutamate <=> L-1-Pyrroline-3-hydroxy-5-carboxylate. L-1-Pyrroline-3-hydroxy-5-carboxylate + NADP+ + 2 H2O <=> L-erythro-4-Hydroxyglutamate + NADPH + H+ (R04445, EC 1.2.1.88). Catalysed by 1-pyrroline-5-carboxylate dehydrogenase: pruA.
* L-erythro-4-Hydroxyglutamate <=> L-4-Hydroxyglutamate semialdehyde. L-erythro-4-Hydroxyglutamate + NADH + H+ <=> L-4-Hydroxyglutamate semialdehyde + NAD+ + H2O (R05051, EC 1.2.1.88). Catalysed by 1-pyrroline-5-carboxylate dehydrogenase: pruA.
* Hydroxypyruvate <=> 2-Hydroxy-3-oxopropanoate (R01394, EC 5.3.1.22). Catalysed by hydroxypyruvate isomerase: HMJ29_14580.
* Glycine <=> L-2-Amino-3-oxobutanoic acid. Acetyl-CoA + Glycine <=> CoA + L-2-Amino-3-oxobutanoic acid (R00371, EC 2.3.1.29). Catalysed by glycine C-acetyltransferase: kbl (HMJ29_05770), HMJ29_17425.
* Glycine <=> L-Threonine. L-Threonine <=> Glycine + Acetaldehyde (R00751, EC 4.1.2.48). Catalysed by threonine aldolase: HMJ29_00280.
* Acetate <=> Acetyl adenylate. ATP + Acetate <=> Diphosphate + Acetyl adenylate (R00316, EC 6.2.1.1). Catalysed by acetyl-CoA synthetase: acs.
* Acetyl adenylate <=> Acetyl-CoA. Acetyl adenylate + CoA <=> AMP + Acetyl-CoA (R00236, EC 6.2.1.1). Catalysed by acetyl-CoA synthetase: acs.
* Acetaldehyde <=> Acetate. Acetaldehyde + NAD+ + H2O <=> Acetate + NADH + H+ (R00710, EC 1.2.1.3). Catalysed by aldehyde dehydrogenase (NAD+): HMJ29_05385.
* Acetaldehyde <=> Acetate. Acetaldehyde + NADP+ + H2O <=> Acetate + NADPH + H+ (R00711, EC 1.2.1.-). Catalysed by aldehyde dehydrogenase: HMJ29_10920.
* alpha-D-Ribose 1,2-cyclic phosphate 5-phosphate <=> D-Ribose 1,5-bisphosphate. alpha-D-Ribose 1,2-cyclic phosphate 5-phosphate + H2O <=> D-Ribose 1,5-bisphosphate (R10205, EC 3.1.4.55). Catalysed by phosphoribosyl 1,2-cyclic phosphate phosphodiesterase: HMJ29_19730.
* Acetyl phosphate <=> Acetate. Acetyl phosphate + H2O <=> Acetate + Orthophosphate (R00317, EC 3.6.1.7). Catalysed by acylphosphatase: HMJ29_11140.
* Pyruvate <=> Acetyl-CoA. Pyruvate + CoA + NAD+ <=> Acetyl-CoA + CO2 + NADH + H+ (R00209, EC 1.2.1.104). Catalysed by pyruvate dehydrogenase E1 component subunit alpha: pdhA (HMJ29_07635); pyruvate dehydrogenase E1 component subunit beta: HMJ29_15565; dihydrolipoyl dehydrogenase: lpdA; pyruvate dehydrogenase E2 component (dihydrolipoyllysine-residue acetyltransferase): HMJ29_00500.
* Pyruvate <=> L-Cysteine. L-Cysteine + H2O <=> Hydrogen sulfide + Pyruvate + Ammonia (R00782, EC 4.4.1.13). Catalysed by cysteine-S-conjugate beta-lyase: HMJ29_02970.
* L-Cystine <=> Thiocysteine. L-Cystine + H2O <=> Pyruvate + Ammonia + Thiocysteine (R02408, EC 4.4.1.13). Catalysed by cysteine-S-conjugate beta-lyase: HMJ29_02970.
* L-Cysteate <=> 3-Sulfopyruvate. L-Cysteate + 2-Oxoglutarate <=> 3-Sulfopyruvate + L-Glutamate (R02433, EC 2.6.1.1). Catalysed by aspartate aminotransferase: HMJ29_00150, HMJ29_10610, HMJ29_12580, HMJ29_16620.
* D-Alanine <=> D-Alanyl-D-alanine. ATP + 2 D-Alanine <=> ADP + Orthophosphate + D-Alanyl-D-alanine (R01150, EC 6.3.2.4). Catalysed by D-alanine-D-alanine ligase: HMJ29_13840.
* Pyruvate <=> Acetate. Pyruvate + Ubiquinone + H2O <=> Acetate + Ubiquinol + CO2 (R03145, EC 1.2.5.1). Catalysed by pyruvate dehydrogenase (quinone): poxB (HMJ29_02475).
* 3-Sulfinylpyruvate <=> 3-Sulfino-L-alanine. 3-Sulfino-L-alanine + 2-Oxoglutarate <=> 3-Sulfinylpyruvate + L-Glutamate (R02619, EC 2.6.1.1). Catalysed by aspartate aminotransferase: HMJ29_00150, HMJ29_10610, HMJ29_12580, HMJ29_16620.
* L-Cysteine + [Enzyme]-cysteine <=> [Enzyme]-S-sulfanylcysteine. [Enzyme]-cysteine + L-Cysteine <=> [Enzyme]-S-sulfanylcysteine + L-Alanine (R07460, EC 2.8.1.7). Catalysed by cysteine desulfurase: HMJ29_00005, HMJ29_09475, HMJ29_13080.
* Mercaptopyruvate <=> L-Cysteine. L-Cysteine + 2-Oxoglutarate <=> Mercaptopyruvate + Glutamate (R00896, EC 2.6.1.1). Catalysed by aspartate aminotransferase: HMJ29_00150, HMJ29_10610, HMJ29_12580, HMJ29_16620.
* Phosphoenolpyruvate <=> Pyruvate. Nucleoside triphosphate + Pyruvate <=> NDP + Phosphoenolpyruvate (R02320, EC 2.7.1.40). Catalysed by pyruvate kinase: pyk.
* 2-Oxoglutarate <=> Succinyl-CoA. 2-Oxoglutarate + CoA + NAD+ <=> Succinyl-CoA + CO2 + NADH + H+ (R08549, EC 1.2.1.105). Catalysed by 2-oxoglutarate dehydrogenase E1 component: HMJ29_05540; dihydrolipoyl dehydrogenase: lpdA; 2-oxoglutarate dehydrogenase E2 component (dihydrolipoamide succinyltransferase): odhB, HMJ29_16520.
* D-Glutamate <=> D-Glutamine. D-Glutamine + H2O <=> D-Glutamate + Ammonia (R01579, EC 3.5.1.2). Catalysed by phosphoribosylformylglycinamidine synthase subunit PurQ / glutaminase: HMJ29_05230.
* 2-Methylpropanoyl-CoA <=> 2-Methylprop-2-enoyl-CoA. 2-Methylpropanoyl-CoA + Acceptor <=> 2-Methylprop-2-enoyl-CoA + Reduced acceptor (R02661, EC 1.3.8.1). Catalysed by butyryl-CoA dehydrogenase: HMJ29_04405.
* (S)-Methylmalonate semialdehyde <=> Methylmalonate. (S)-Methylmalonate semialdehyde + NAD+ + H2O <=> Methylmalonate + NADH + H+ (R03869, EC 1.2.1.3). Catalysed by aldehyde dehydrogenase (NAD+): HMJ29_05385.
* Phenylpyruvate <=> 2-Hydroxyphenylacetate. Phenylpyruvate + Oxygen <=> 2-Hydroxyphenylacetate + CO2 (R01372, EC 1.13.11.27). Catalysed by 4-hydroxyphenylpyruvate dioxygenase: hppD.
* 2-Phenylacetamide <=> Phenylacetic acid. 2-Phenylacetamide + H2O <=> Phenylacetic acid + Ammonia (R02540, EC 3.5.1.4). Catalysed by amidase: HMJ29_00365.
* L-Phenylalanine <=> L-Tyrosine. Tetrahydrobiopterin + L-Phenylalanine + Oxygen <=> Dihydrobiopterin + L-Tyrosine + H2O (R01795, EC 1.14.16.1). Catalysed by phenylalanine-4-hydroxylase: HMJ29_14910.
* Mandelonitrile <=> Prunasin. Prunasin + H2O <=> Mandelonitrile + D-Glucose (R02558, EC 3.2.1.21). Catalysed by beta-glucosidase: HMJ29_06350, bglX (HMJ29_13595), HMJ29_13620, HMJ29_14570, bglX (HMJ29_19005).
* Prunasin <=> Amygdalin. Prunasin + D-Glucose <=> Amygdalin + H2O (R02985, EC 3.2.1.21). Catalysed by beta-glucosidase: HMJ29_06350, bglX, HMJ29_13620, HMJ29_14570.
* Quercetin <=> Isoquercitrin. Isoquercitrin + H2O <=> Quercetin + beta-D-Glucose (R13065, EC 3.2.1.21). Catalysed by beta-glucosidase: HMJ29_06350, bglX, HMJ29_13620, HMJ29_14570.
* Itaconate <=> Itaconyl-CoA. ATP + Itaconate + CoA <=> ADP + Orthophosphate + Itaconyl-CoA (R02404, EC 6.2.1.5). Catalysed by succinyl-CoA synthetase alpha subunit: sucD; succinyl-CoA synthetase beta subunit: sucC.
* 2-Aminomuconate <=> gamma-Oxalocrotonate. 2-Aminomuconate + H2O <=> gamma-Oxalocrotonate + Ammonia (R03887, EC 3.5.99.5). Catalysed by 2-aminomuconate deaminase: HMJ29_03665.
* D-Ribulose 5-phosphate <=> D-Ribulose. ATP + D-Ribulose <=> ADP + D-Ribulose 5-phosphate (R01526, EC 2.7.1.16). Catalysed by L-ribulokinase: HMJ29_15205.
* GTP <=> Guanosine 3'-diphosphate 5'-triphosphate. ATP + GTP <=> AMP + Guanosine 3'-diphosphate 5'-triphosphate (R00429, EC 2.7.6.5). Catalysed by GTP diphosphokinase / guanosine-3',5'-bis(diphosphate) 3'-diphosphatase: HMJ29_01085.
* Guanosine 3'-diphosphate 5'-triphosphate <=> Guanosine 3',5'-bis(diphosphate). Guanosine 3'-diphosphate 5'-triphosphate + H2O <=> Guanosine 3',5'-bis(diphosphate) + Orthophosphate (R03409, EC 3.6.1.11, 3.6.1.40). Catalysed by exopolyphosphatase / guanosine-5'-triphosphate,3'-diphosphate pyrophosphatase: HMJ29_03805, HMJ29_15750.

Name of this pathway: Metabolic pathways - Hymenobacter taeanensis
KEGG pathway hts01100
